Thiamine metabolism in Lacticaseibacillus paracasei
Subsystem of Lactobacillus paracasei strain DmW_181 (Tjmoutinho/Lactobacillus), a genome-scale metabolic model of Lacticaseibacillus paracasei. It holds 7 reactions and 8 genes.
The model file names no subsystems; reactions are grouped by the subsystem or pathway that their identifiers have in BiGG, VMH, KEGG or MetaCyc, so a group may be only a fragment of its pathway.

reaction | equation | compartment | EC | gene rule | PMID
ATP:thiamine diphosphotransferase | ATP + Thiamin <=> AMP + TPP + H+ | cytosol | 2.7.6.2 | 1597__SBML_DOTpSBML_DOT__peg_._1259 | -
ATP:thiamin-phosphate phosphotransferase | ATP + H+ + Thiamine phosphate <=> ADP + TPP | cytosol | 2.7.4.16 | 1597__SBML_DOTpSBML_DOT__peg_._1586 | -
Thiamin hydrolase | H2O + Thiamin => H+ + Toxopyrimidine + 4-Methyl-5--2-hydroxyethyl-thiazole | cytosol | 3.5.99.2 | 1597__SBML_DOTpSBML_DOT__peg_._2323 or 1597__SBML_DOTpSBML_DOT__peg_._1798 | -
ATP:4-amino-5-hydroxymethyl-2-methylpyrimidine 5-phosphotransferase | ATP + Toxopyrimidine <=> ADP + H+ + 4-Amino-5-phosphomethyl-2-methylpyrimidine | cytosol | 2.7.1.49 | 1597__SBML_DOTpSBML_DOT__peg_._2319 or 1597__SBML_DOTpSBML_DOT__peg_._2521 | -
ATP:4-amino-2-methyl-5-phosphomethylpyrimidine phosphotransferase | ATP + H+ + 4-Amino-5-phosphomethyl-2-methylpyrimidine <=> ADP + 4-Amino-2-methyl-5-diphosphomethylpyrimidine | cytosol | 2.7.4.7 | 1597__SBML_DOTpSBML_DOT__peg_._2319 or 1597__SBML_DOTpSBML_DOT__peg_._2521 | -
2-methyl-4-amino-5-hydroxymethylpyrimidine-diphosphate:4-methyl-5-(2-phosphoethyl)-thiazole 2-methyl-4-aminopyridine-5-methenyltransferase | 4-Methyl-5--2-phosphoethyl-thiazole + 4-Amino-2-methyl-5-diphosphomethylpyrimidine <=> PPi + Thiamine phosphate | cytosol | 2.5.1.3 | 1597__SBML_DOTpSBML_DOT__peg_._2320 | -
ATP:4-methyl-5-(2-hydroxyethyl)-thiazole 2-phosphotransferase | ATP + 4-Methyl-5--2-hydroxyethyl-thiazole <=> ADP + H+ + 4-Methyl-5--2-phosphoethyl-thiazole | cytosol | 2.7.1.50 | 1597__SBML_DOTpSBML_DOT__peg_._2321 | -